EMBL GEMs Lactobacillus paracasei subsp paracasei JCM 8130: Amino acids and related molecules
Organism: Lactobacillus paracasei subsp paracasei JCM 8130
13 reactions and 9 genes.
The model file names no subsystems; reactions are grouped by the subsystem or pathway that their identifiers have in BiGG, VMH, KEGG or MetaCyc, so a group may be only a fragment of its pathway.

1. Tetrahydrodipicolinate acetyltransferase (APATi), EC 2.3.1.-, 2.3.1.89
   Acetyl-CoA + H2O + 2,3,4,5-Tetrahydrodipicolinate => CoA + N Acetyl L 2 amino 6 oxopimelate  (cytosol)
   Genes: WP_003572973.1

2. Acetyl L L diaminopimelate aminotransferase (APTA1i)
   L-Glutamate + N Acetyl L 2 amino 6 oxopimelate => 2-Oxoglutarate + N6 Acetyl LL 2 6 diaminopimelate  (cytosol)
   Genes: WP_003593795.1

3. N6 acetyl LL 2 6 diaminoheptanedioate amidohydrolase (ADPDA)
   H2O + N6 Acetyl LL 2 6 diaminopimelate <=> LL-2,6-Diaminoheptanedioate + Acetate  (cytosol)
   Genes: WP_003604079.1

4. Dihydroxy acid dehydratase  2 3 dihydroxy 3 methylpentanoate (DHAD3)
   (R)-2,3-Dihydroxy-3-methylpentanoate => H2O + R 2 Oxo 3 methylpentanoate  (cytosol)

5. Isoleucine dehydrogenase (ILEDHr), EC 1.4.1.20, 1.4.1.9
   H2O + L-Isoleucine + NAD+ <=> H+ + NADH + Ammonium + R 2 Oxo 3 methylpentanoate  (cytosol)

6. Imidazole glycerol 3 phosphate synthase (IG3PS_1), EC 2.4.2.-, 4.1.3.-, 4.3.2.
   L-Glutamine + 5-[(5-phospho-1-deoxyribulos-1-ylamino)methylideneamino]-1-(5-phosphoribosyl)imidazole-4-carboxamide => 5-Amino-1-(5-Phospho-D-ribosyl)imidazole-4-carboxamide + D-erythro-1-(Imidazol-4-yl)glycerol 3-phosphate + L-Glutamate + 2 H+  (cytosol)
   Genes: WP_003660912.1

7. Imidazoleglycerol phosphate dehydratase (IGPDH_1), EC 4.2.1.19
   D-erythro-1-(Imidazol-4-yl)glycerol 3-phosphate + H+ => H2O + 3-(Imidazol-4-yl)-2-oxopropyl phosphate  (cytosol)
   Genes: WP_003660910.1

8. Histidinol phosphate transaminase (HSTPTr), EC 2.6.1.9
   L-Glutamate + 3-(Imidazol-4-yl)-2-oxopropyl phosphate => 2-Oxoglutarate + H+ + L-Histidinol phosphate  (cytosol)
   Genes: WP_032780927.1

9. Ornithine transacetylase (ORNTAC_1), EC 2.3.1.35
   N2-Acetyl-L-ornithine + L-Glutamate <=> N-Acetyl-L-glutamate + L Ornithine  (cytosol)

10. Phosphoribosyl AMP cyclohydrolase (PRAMPC_1), EC 3.5.4.19
   H+ + H2O + 1-(5-Phosphoribosyl)-AMP => 1-(5-Phosphoribosyl)-5-[(5-phosphoribosylamino)methylideneamino]imidazole-4-carboxamide  (cytosol)
   Genes: WP_003565465.1

11. Tryptophanase  L cysteine (TRPAS1), EC 4.4.1.1, 4.4.1.28, 4.4.1.8
   L-Cysteine + H2O => H+ + Hydrogen sulfide + Ammonium + Pyruvate  (cytosol)
   Genes: WP_003662769.1

12. L methionine S oxide reductase  trdrd (METSR_S1), EC 1.8.4.13, 1.8.4.14
   Reduced thioredoxin + L Methionine S oxide => H2O + L-Methionine + Oxidized thioredoxin  (cytosol)
   Genes: WP_003660940.1

13. L methionine S oxide reductase  H2O2 (METSR_S2)
   Hydrogen peroxide + L-Methionine => H2O + L Methionine S oxide  (cytosol)
   Genes: WP_003660940.1

Genes: WP_003604079.1, WP_003572973.1, WP_003593795.1, WP_032780927.1, WP_003660912.1, WP_003660910.1, WP_003660940.1, WP_003565465.1, WP_003662769.1